# Carbon metabolism - Staphylococcus aureus subsp. aureus ED133
KEGG pathway sue01200
Organism: Staphylococcus aureus subsp. aureus ED133 (Prokaryotes > Bacteria > Bacilli > Staphylococcus)
The steps and any description are KEGG's general ones. This genome's genes are matched to them by orthology.
Class: Pathway map

Carbon metabolism is the most basic aspect of life. This map presents an overall view of central carbon metabolism, where the number of carbons is shown for each compound denoted by a circle, excluding a cofactor (CoA, CoM, THF, or THMPT) that is replaced by an asterisk. The map contains carbon utilization pathways of glycolysis (map00010), pentose phosphate pathway (map00030), and citrate cycle (map00020), and six known carbon fixation pathways (map00710 and map00720) as well as some pathways of methane metabolism (map00680). The six carbon fixation pathways are: (1) reductive pentose phosphate cycle (Calvin cycle) in plants and cyanobacteria that perform oxygenic photosynthesis, (2) reductive citrate cycle in photosynthetic green sulfur bacteria and some chemolithoautotrophs, (3) 3-hydroxypropionate bi-cycle in photosynthetic green nonsulfur bacteria, two variants of 4-hydroxybutyrate pathways in Crenarchaeota called (4) hydroxypropionate-hydroxybutyrate cycle and (5) dicarboxylate-hydroxybutyrate cycle, and (6) reductive acetyl-CoA pathway in methanogenic bacteria.

Pentose phosphate pathway (Pentose phosphate cycle) (module M00004, complete in this genome)
1. beta-D-Glucose 6-phosphate => D-Glucono-1,5-lactone 6-phosphate. beta-D-Glucose 6-phosphate + NADP+ <=> D-Glucono-1,5-lactone 6-phosphate + NADPH + H+ (R02736, EC 1.1.1.363, 1.1.1.49). Catalysed by glucose-6-phosphate 1-dehydrogenase: zwf (SAOV_1507). Alternatively: beta-D-Glucose 6-phosphate + NAD+ <=> D-Glucono-1,5-lactone 6-phosphate + NADH + H+ (R10907, EC 1.1.1.363). Catalysed by glucose-6-phosphate 1-dehydrogenase: zwf.
2. D-Glucono-1,5-lactone 6-phosphate => 6-Phospho-D-gluconate. D-Glucono-1,5-lactone 6-phosphate + H2O <=> 6-Phospho-D-gluconate (R02035, EC 3.1.1.31). Catalysed by 6-phosphogluconolactonase: SAOV_2024.
3. 6-Phospho-D-gluconate => D-Ribulose 5-phosphate. 6-Phospho-D-gluconate + NADP+ <=> D-Ribulose 5-phosphate + CO2 + NADPH + H+ (R01528, EC 1.1.1.44). Catalysed by 6-phosphogluconate dehydrogenase: gnd (SAOV_1512). Alternatively: 6-Phospho-D-gluconate + NAD+ <=> D-Ribulose 5-phosphate + CO2 + NADH + H+ (R10221, EC 1.1.1.343). Catalysed by 6-phosphogluconate dehydrogenase: gnd.
4. D-Ribulose 5-phosphate <=> D-Xylulose 5-phosphate (R01529, EC 5.1.3.1). Catalysed by ribulose-phosphate 3-epimerase: SAOV_1225.
5. From the product of step 3: D-Ribulose 5-phosphate <=> D-Ribose 5-phosphate. D-Ribose 5-phosphate <=> D-Ribulose 5-phosphate (R01056, EC 5.3.1.6). Catalysed by ribose 5-phosphate isomerase A: SAOV_2376c.
6. D-Ribose 5-phosphate + D-Xylulose 5-phosphate <=> Sedoheptulose 7-phosphate + D-Glyceraldehyde 3-phosphate. Sedoheptulose 7-phosphate + D-Glyceraldehyde 3-phosphate <=> D-Ribose 5-phosphate + D-Xylulose 5-phosphate (R01641, EC 2.2.1.1). Catalysed by transketolase: SAOV_1355.
7. Sedoheptulose 7-phosphate + D-Glyceraldehyde 3-phosphate <=> D-Erythrose 4-phosphate + D-Fructose 6-phosphate (R08575, EC 2.2.1.2). Catalysed by transaldolase: SAOV_1765.
8. D-Erythrose 4-phosphate + D-Xylulose 5-phosphate <=> D-Fructose 6-phosphate + D-Glyceraldehyde 3-phosphate. D-Fructose 6-phosphate + D-Glyceraldehyde 3-phosphate <=> D-Erythrose 4-phosphate + D-Xylulose 5-phosphate (R01067, EC 2.2.1.1). Catalysed by transketolase: SAOV_1355.
9. D-Fructose 6-phosphate <=> alpha-D-Glucose 6-phosphate. alpha-D-Glucose 6-phosphate <=> D-Fructose 6-phosphate (R13199, EC 5.3.1.9). Catalysed by glucose-6-phosphate isomerase: SAOV_0908.
10. alpha-D-Glucose 6-phosphate <=> beta-D-Glucose 6-phosphate (R02739, EC 5.3.1.9). Catalysed by glucose-6-phosphate isomerase: SAOV_0908.

Glycolysis (Embden-Meyerhof pathway), glucose => pyruvate (module M00001, complete in this genome)
1. alpha-D-Glucose => alpha-D-Glucose 6-phosphate. ATP + alpha-D-Glucose <=> ADP + alpha-D-Glucose 6-phosphate (R01786, EC 2.7.1.2). Catalysed by glucokinase: SAOV_1547.
2. alpha-D-Glucose 6-phosphate <=> D-Fructose 6-phosphate. Reaction R13199 (SAOV_0908), as in step 9 of module M00004.
3. D-Fructose 6-phosphate => D-Fructose 1,6-bisphosphate. ATP + D-Fructose 6-phosphate <=> ADP + D-Fructose 1,6-bisphosphate (R00756, EC 2.7.1.11). Catalysed by 6-phosphofructokinase 1: pfkA (SAOV_1686).
4. D-Fructose 1,6-bisphosphate <=> Glycerone phosphate + D-Glyceraldehyde 3-phosphate (R01068, EC 4.1.2.13). Catalysed by fructose-bisphosphate aldolase, class I: SAOV_2650; fructose-bisphosphate aldolase, class II: SAOV_2166c.
5. Glycerone phosphate <=> D-Glyceraldehyde 3-phosphate. D-Glyceraldehyde 3-phosphate <=> Glycerone phosphate (R01015, EC 5.3.1.1). Catalysed by triosephosphate isomerase (TIM): SAOV_0816.
6. D-Glyceraldehyde 3-phosphate <=> 3-Phospho-D-glyceroyl phosphate. D-Glyceraldehyde 3-phosphate + Orthophosphate + NAD+ <=> 3-Phospho-D-glyceroyl phosphate + NADH + H+ (R01061, EC 1.2.1.12, 1.2.1.59). Catalysed by glyceraldehyde 3-phosphate dehydrogenase (phosphorylating): SAOV_0814; glyceraldehyde-3-phosphate dehydrogenase (NAD(P)+) (phosphorylating): gap_1 (SAOV_1675). Alternatively: D-Glyceraldehyde 3-phosphate + Orthophosphate + NADP+ <=> 3-Phospho-D-glyceroyl phosphate + NADPH + H+ (R01063, EC 1.2.1.59). Catalysed by glyceraldehyde-3-phosphate dehydrogenase (NAD(P)+) (phosphorylating): gap_1.
7. 3-Phospho-D-glyceroyl phosphate <=> 3-Phospho-D-glycerate. ATP + 3-Phospho-D-glycerate <=> ADP + 3-Phospho-D-glyceroyl phosphate (R01512, EC 2.7.2.3). Catalysed by phosphoglycerate kinase: SAOV_0815.
8. 3-Phospho-D-glycerate <=> 2-Phospho-D-glycerate. 2-Phospho-D-glycerate <=> 3-Phospho-D-glycerate (R01518, EC 5.4.2.11, 5.4.2.12). Catalysed by 2,3-bisphosphoglycerate-dependent phosphoglycerate mutase: SAOV_0399, SAOV_2463c; 2,3-bisphosphoglycerate-independent phosphoglycerate mutase: SAOV_0817.
9. 2-Phospho-D-glycerate <=> Phosphoenolpyruvate. 2-Phospho-D-glycerate <=> Phosphoenolpyruvate + H2O (R00658, EC 4.2.1.11). Catalysed by enolase 1/2/3: SAOV_0818.
10. Phosphoenolpyruvate => Pyruvate. ATP + Pyruvate <=> ADP + Phosphoenolpyruvate (R00200, EC 2.7.1.40). Catalysed by pyruvate kinase: pyk (SAOV_1685).

Citrate cycle (TCA cycle, Krebs cycle) (module M00009, complete in this genome)
1. Acetyl-CoA + Oxaloacetate <=> Citrate. Citrate + CoA <=> Acetyl-CoA + H2O + Oxaloacetate (R00351, EC 2.3.3.5). Catalysed by 2-methylcitrate synthase: citZ (SAOV_1683).
2. Citrate => Isocitrate. Citrate <=> cis-Aconitate + H2O (R01325, EC 4.2.1.3). Catalysed by aconitate hydratase A / 2-methylisocitrate dehydratase: SAOV_1362. Then: Isocitrate <=> cis-Aconitate + H2O (R01900, EC 4.2.1.3). Catalysed by aconitate hydratase A / 2-methylisocitrate dehydratase: SAOV_1362. Alternatively: Citrate <=> Isocitrate (R01324, EC 4.2.1.3). Catalysed by aconitate hydratase A / 2-methylisocitrate dehydratase: SAOV_1362.
3. Isocitrate => 2-Oxoglutarate. Isocitrate + NADP+ <=> Oxalosuccinate + NADPH + H+ (R01899, EC 1.1.1.42). Catalysed by isocitrate dehydrogenase: citC (SAOV_1682). Then: Oxalosuccinate <=> 2-Oxoglutarate + CO2 (R00268, EC 1.1.1.42). Catalysed by isocitrate dehydrogenase: citC. Alternatively: Isocitrate + NADP+ <=> 2-Oxoglutarate + CO2 + NADPH + H+ (R00267, EC 1.1.1.42). Catalysed by isocitrate dehydrogenase: citC.
4. 2-Oxoglutarate + Enzyme N6-(lipoyl)lysine => [Dihydrolipoyllysine-residue succinyltransferase] S-succinyldihydrolipoyllysine. 2-Oxoglutarate + Thiamin diphosphate <=> 3-Carboxy-1-hydroxypropyl-ThPP + CO2 (R00621, EC 1.2.4.2). Catalysed by 2-oxoglutarate dehydrogenase E1 component: SAOV_1423c. Then: 3-Carboxy-1-hydroxypropyl-ThPP + Enzyme N6-(lipoyl)lysine <=> [Dihydrolipoyllysine-residue succinyltransferase] S-succinyldihydrolipoyllysine + Thiamin diphosphate (R03316, EC 1.2.4.2). Catalysed by 2-oxoglutarate dehydrogenase E1 component: SAOV_1423c. Alternatively: 2-Oxoglutarate + Enzyme N6-(lipoyl)lysine <=> [Dihydrolipoyllysine-residue succinyltransferase] S-succinyldihydrolipoyllysine + CO2 (R01700, EC 1.2.4.2). Catalysed by 2-oxoglutarate dehydrogenase E1 component: SAOV_1423c.
5. [Dihydrolipoyllysine-residue succinyltransferase] S-succinyldihydrolipoyllysine => Succinyl-CoA + Enzyme N6-(dihydrolipoyl)lysine. Succinyl-CoA + Enzyme N6-(dihydrolipoyl)lysine <=> CoA + [Dihydrolipoyllysine-residue succinyltransferase] S-succinyldihydrolipoyllysine (R02570, EC 2.3.1.61). Catalysed by 2-oxoglutarate dehydrogenase E2 component (dihydrolipoamide succinyltransferase): SAOV_1422c.
6. Enzyme N6-(dihydrolipoyl)lysine => Enzyme N6-(lipoyl)lysine. Enzyme N6-(dihydrolipoyl)lysine + NAD+ <=> Enzyme N6-(lipoyl)lysine + NADH + H+ (R07618, EC 1.8.1.4). Catalysed by dihydrolipoyl dehydrogenase: SAOV_1040, lpdA (SAOV_1519).
  Alternative to steps 4-5: 2-Oxoglutarate <=> Succinyl-CoA. 2 Reduced ferredoxin + Succinyl-CoA + CO2 + 2 H+ <=> 2 Oxidized ferredoxin + 2-Oxoglutarate + CoA (R01197, EC 1.2.7.11, 1.2.7.3). Catalysed by 2-oxoglutarate/2-oxoacid ferredoxin oxidoreductase subunit alpha: SAOV_1291; 2-oxoglutarate/2-oxoacid ferredoxin oxidoreductase subunit beta: SAOV_1292.
7. Succinyl-CoA <=> Succinate. ATP + Succinate + CoA <=> ADP + Orthophosphate + Succinyl-CoA (R00405, EC 6.2.1.5). Catalysed by succinyl-CoA synthetase alpha subunit: SAOV_1249; succinyl-CoA synthetase beta subunit: SAOV_1248.
8. Succinate <=> Fumarate. Quinone + Succinate <=> Hydroquinone + Fumarate (R02164, EC 1.3.5.1). Catalysed by succinate dehydrogenase flavoprotein subunit: SAOV_1145; succinate dehydrogenase iron-sulfur subunit: SAOV_1146; succinate dehydrogenase cytochrome b subunit: SAOV_1144.
9. Fumarate <=> (S)-Malate. (S)-Malate <=> Fumarate + H2O (R01082, EC 4.2.1.2). Catalysed by fumarate hydratase, class II: citG (SAOV_1848).
10. (S)-Malate => Oxaloacetate. (S)-Malate + Quinone <=> Oxaloacetate + Hydroquinone (R00361, EC 1.1.5.4). Catalysed by malate dehydrogenase (quinone): SAOV_2412c, SAOV_2651c.

Formaldehyde assimilation, ribulose monophosphate pathway (module M00345, complete in this genome)
1. D-Ribulose 5-phosphate + Formaldehyde <=> D-arabino-Hex-3-ulose 6-phosphate (R05338, EC 4.1.2.43). Catalysed by 3-hexulose-6-phosphate synthase: SAOV_0605.
2. D-arabino-Hex-3-ulose 6-phosphate <=> D-Fructose 6-phosphate (R05339, EC 5.3.1.27). Catalysed by 6-phospho-3-hexuloisomerase: SAOV_0606.
3. D-Fructose 6-phosphate => D-Fructose 1,6-bisphosphate. Reaction R00756 (pfkA), as in step 3 of module M00001.
4. D-Fructose 1,6-bisphosphate <=> D-Glyceraldehyde 3-phosphate. Reaction R01068 (SAOV_2650, SAOV_2166c), as in step 4 of module M00001.

Glycine cleavage system (module M00621, complete in this genome)
1. Glycine + Lipoylprotein <=> [Protein]-S8-aminomethyldihydrolipoyllysine + CO2 (R03425, EC 1.4.4.2). Catalysed by glycine cleavage system P protein (glycine dehydrogenase) subunit 1: SAOV_1536; glycine cleavage system P protein (glycine dehydrogenase) subunit 2: SAOV_1535.
2. [Protein]-S8-aminomethyldihydrolipoyllysine + Tetrahydrofolate <=> Dihydrolipoylprotein + 5,10-Methylenetetrahydrofolate + Ammonia (R04125, EC 2.1.2.10). Catalysed by glycine cleavage system T protein (aminomethyltransferase): gcvT (SAOV_1537).
3. Dihydrolipoylprotein => Lipoylprotein. Dihydrolipoylprotein + NAD+ <=> Lipoylprotein + NADH + H+ (R03815, EC 1.8.1.4). Catalysed by dihydrolipoyl dehydrogenase: SAOV_1040, lpdA.
4. From the substrate of step 2: Glycine + Tetrahydrofolate => Ammonia + 5,10-Methylenetetrahydrofolate. Glycine + Tetrahydrofolate + NAD+ <=> 5,10-Methylenetetrahydrofolate + Ammonia + CO2 + NADH + H+ (R01221, EC 1.4.1.27). Catalysed by glycine cleavage system P protein (glycine dehydrogenase) subunit 1: SAOV_1536; glycine cleavage system P protein (glycine dehydrogenase) subunit 2: SAOV_1535; dihydrolipoyl dehydrogenase: SAOV_1040, lpdA; glycine cleavage system T protein (aminomethyltransferase): gcvT; glycine cleavage system H protein: SAOV_0849.

Cysteine biosynthesis, serine => cysteine (module M00021, complete in this genome)
1. L-Serine => O-Acetyl-L-serine. L-Serine + Acetyl-CoA <=> O-Acetyl-L-serine + CoA (R00586, EC 2.3.1.30). Catalysed by serine O-acetyltransferase: SAOV_0564.
2. O-Acetyl-L-serine + Hydrogen sulfide => L-Cysteine. O-Acetyl-L-serine + Hydrogen sulfide <=> L-Cysteine + Acetate (R00897, EC 2.5.1.47). Catalysed by cysteine synthase: cysK (SAOV_0535).

Phosphate acetyltransferase-acetate kinase pathway, acetyl-CoA => acetate (module M00579, complete in this genome)
1. Acetyl-CoA <=> Acetyl phosphate. Acetyl-CoA + Orthophosphate <=> CoA + Acetyl phosphate (R00230, EC 2.3.1.8). Catalysed by phosphate acetyltransferase: pta (SAOV_0622).
2. Acetyl phosphate <=> Acetate. ATP + Acetate <=> ADP + Acetyl phosphate (R00315, EC 2.7.2.1). Catalysed by acetate kinase: ackA (SAOV_1698).

Further reactions
  Acetyl-CoA => Malonyl-CoA. ATP + Acetyl-CoA + HCO3- <=> ADP + Orthophosphate + Malonyl-CoA (R00742, EC 6.4.1.2). Catalysed by acetyl-CoA carboxylase, biotin carboxylase subunit: SAOV_1527, accC_1 (SAOV_1604); acetyl-CoA carboxylase carboxyl transferase subunit alpha: accA (SAOV_1687); acetyl-CoA carboxylase carboxyl transferase subunit beta: accD (SAOV_1688); acetyl-CoA carboxylase biotin carboxyl carrier protein: accB (SAOV_1528), accB_1 (SAOV_1605).
  (S)-3-Hydroxybutanoyl-CoA <=> Acetoacetyl-CoA. (S)-3-Hydroxybutanoyl-CoA + NAD+ <=> Acetoacetyl-CoA + NADH + H+ (R01975, EC 1.1.1.35). Catalysed by 3-hydroxyacyl-CoA dehydrogenase: SAOV_0169.
  Acetoacetyl-CoA <=> Acetyl-CoA. 2 Acetyl-CoA <=> CoA + Acetoacetyl-CoA (R00238, EC 2.3.1.9). Catalysed by acetyl-CoA C-acetyltransferase: SAOV_0378, SAOV_0610.
  Acetyl-CoA <=> Pyruvate. 2 Reduced ferredoxin + Acetyl-CoA + CO2 + 2 H+ <=> 2 Oxidized ferredoxin + Pyruvate + CoA (R01196, EC 1.2.7.11). Catalysed by 2-oxoglutarate/2-oxoacid ferredoxin oxidoreductase subunit alpha: SAOV_1291; 2-oxoglutarate/2-oxoacid ferredoxin oxidoreductase subunit beta: SAOV_1292.
  D-Erythrose 4-phosphate + Glycerone phosphate => Sedoheptulose 1,7-bisphosphate. Sedoheptulose 1,7-bisphosphate <=> Glycerone phosphate + D-Erythrose 4-phosphate (R01829, EC 4.1.2.13). Catalysed by fructose-bisphosphate aldolase, class I: SAOV_2650; fructose-bisphosphate aldolase, class II: SAOV_2166c.
  Pyruvate => Oxaloacetate. ATP + Pyruvate + HCO3- <=> ADP + Orthophosphate + Oxaloacetate (R00344, EC 6.4.1.1). Catalysed by pyruvate carboxylase: SAOV_1056.
  Hydrogen peroxide => Oxygen. 2 Hydrogen peroxide <=> Oxygen + 2 H2O (R00009, EC 1.11.1.6). Catalysed by catalase: SAOV_1347.
  Glycine => L-Serine. 5,10-Methylenetetrahydrofolate + Glycine + H2O <=> Tetrahydrofolate + L-Serine (R00945, EC 2.1.2.1). Catalysed by glycine hydroxymethyltransferase: SAOV_2154c.
  (S)-Malate <=> Pyruvate. (S)-Malate + NAD+ <=> Pyruvate + CO2 + NADH + H+ (R00214, EC 1.1.1.38). Catalysed by malate dehydrogenase (oxaloacetate-decarboxylating): SAOV_1689.
  Acetate => Acetyl-CoA. ATP + Acetate + CoA <=> AMP + Diphosphate + Acetyl-CoA (R00235, EC 6.2.1.1). Catalysed by acetyl-CoA synthetase: SAOV_1719, SAOV_2653c.
  Formate + Tetrahydrofolate => 10-Formyltetrahydrofolate. Tetrahydrofolate + Formate + ATP <=> ADP + Orthophosphate + 10-Formyltetrahydrofolate (R00943, EC 6.3.4.3). Catalysed by formate--tetrahydrofolate ligase: SAOV_1718.
  10-Formyltetrahydrofolate => 5,10-Methenyltetrahydrofolate. 5,10-Methenyltetrahydrofolate + H2O <=> 10-Formyltetrahydrofolate + H+ (R01655, EC 3.5.4.9). Catalysed by methylenetetrahydrofolate dehydrogenase (NADP+) / methenyltetrahydrofolate cyclohydrolase: SAOV_1009c.
  5,10-Methenyltetrahydrofolate => 5,10-Methylenetetrahydrofolate. 5,10-Methylenetetrahydrofolate + NADP+ <=> 5,10-Methenyltetrahydrofolate + NADPH (R01220, EC 1.5.1.5). Catalysed by methylenetetrahydrofolate dehydrogenase (NADP+) / methenyltetrahydrofolate cyclohydrolase: SAOV_1009c.
  Oxaloacetate => Phosphoenolpyruvate. ATP + Oxaloacetate <=> ADP + Phosphoenolpyruvate + CO2 (R00341, EC 4.1.1.49). Catalysed by phosphoenolpyruvate carboxykinase (ATP): SAOV_1772.
  3-Phospho-D-glycerate => 3-Phosphonooxypyruvate. 3-Phospho-D-glycerate + NAD+ <=> 3-Phosphonooxypyruvate + NADH + H+ (R01513, EC 1.1.1.95). Catalysed by D-3-phosphoglycerate dehydrogenase / 2-oxoglutarate reductase: SAOV_1710.
  D-Ribose 5-phosphate <=> 5-Phospho-alpha-D-ribose 1-diphosphate. ATP + D-Ribose 5-phosphate <=> AMP + 5-Phospho-alpha-D-ribose 1-diphosphate (R01049, EC 2.7.6.1). Catalysed by ribose-phosphate pyrophosphokinase: SAOV_0522.
  (Z)-But-2-ene-1,2,3-tricarboxylate <=> (2S,3R)-3-Hydroxybutane-1,2,3-tricarboxylate. (2S,3R)-3-Hydroxybutane-1,2,3-tricarboxylate <=> (Z)-But-2-ene-1,2,3-tricarboxylate + H2O (R04425, EC 4.2.1.99). Catalysed by aconitate hydratase A / 2-methylisocitrate dehydratase: SAOV_1362.
  Pyruvate => Acetyl-CoA. Pyruvate + CoA + NAD+ <=> Acetyl-CoA + CO2 + NADH + H+ (R00209, EC 1.2.1.104). Catalysed by pyruvate dehydrogenase E1 component subunit alpha: SAOV_1037; pyruvate dehydrogenase E1 component subunit beta: SAOV_1038; dihydrolipoyl dehydrogenase: SAOV_1040, lpdA; pyruvate dehydrogenase E2 component (dihydrolipoyllysine-residue acetyltransferase): SAOV_1039.
  2-Oxoglutarate => Succinyl-CoA. 2-Oxoglutarate + CoA + NAD+ <=> Succinyl-CoA + CO2 + NADH + H+ (R08549, EC 1.2.1.105). Catalysed by 2-oxoglutarate dehydrogenase E1 component: SAOV_1423c; dihydrolipoyl dehydrogenase: SAOV_1040, lpdA; 2-oxoglutarate dehydrogenase E2 component (dihydrolipoamide succinyltransferase): SAOV_1422c.
  alpha-D-Glucose 6-phosphate <=> beta-D-Fructose 6-phosphate (R02740, EC 5.3.1.9). Catalysed by glucose-6-phosphate isomerase: SAOV_0908.
  L-Serine => Ammonia + Pyruvate. L-Serine <=> Pyruvate + Ammonia (R00220, EC 4.3.1.17, 4.3.1.19). Catalysed by L-serine dehydratase: SAOV_2574c, SAOV_2575c; threonine dehydratase: tdcB (SAOV_1447), ilvA (SAOV_2098).
  Ammonia => Carbamoyl phosphate. ATP + Ammonia + HCO3- <=> ADP + Carbamoyl phosphate + H2O (R00150, EC 2.7.2.2). Catalysed by carbamate kinase: SAOV_1168, SAOV_2681c.
  Formate => CO2. Formate + NAD+ <=> H+ + CO2 + NADH (R00519, EC 1.17.1.9). Catalysed by formate dehydrogenase major subunit: SAOV_2349c.
  D-Gluconic acid => 6-Phospho-D-gluconate. ATP + D-Gluconic acid <=> ADP + 6-Phospho-D-gluconate (R01737, EC 2.7.1.12). Catalysed by gluconokinase: SAOV_2547c.

Modules complete in this genome
  Cysteine biosynthesis, serine => cysteine (M00021)
  Formaldehyde assimilation, ribulose monophosphate pathway (M00345)
  Citrate cycle, first carbon oxidation, oxaloacetate => 2-oxoglutarate (M00010)
  Citrate cycle, second carbon oxidation, 2-oxoglutarate => oxaloacetate (M00011)
  Glycolysis, core module involving three-carbon compounds (M00002)
  Pentose phosphate pathway (Pentose phosphate cycle) (M00004)
  PRPP biosynthesis, ribose-5P => PRPP (M00005)
  Pentose phosphate pathway, oxidative phase, glucose-6P => ribulose-5P (M00006)
  Glycolysis (Embden-Meyerhof pathway), glucose => pyruvate (M00001)
  Pentose phosphate pathway, non-oxidative phase, fructose-6P => ribose-5P (M00007)
  Citrate cycle (TCA cycle, Krebs cycle) (M00009)
  Glycine cleavage system (M00621)
  Phosphate acetyltransferase-acetate kinase pathway, acetyl-CoA => acetate (M00579)
  Pentose phosphate pathway, archaea, fructose-6P => ribose-5P (M00580)
  Pyruvate oxidation, pyruvate => acetyl-CoA (M00307)
